Path2Models BMID000000142536: Starch and sucrose metabolism
Organism: Corynebacterium pseudotuberculosis (strain C231)
18 reactions and 16 genes.
The model assigns no subsystems; reactions are grouped by the KEGG pathway of their KEGG reaction, so a group may be only a fragment of its pathway. Arrows are two-way because the pipeline did not curate directions.

reaction | equation | compartment | EC | gene rule | PMID
MNXR35757_i: alpha-D-Glucose 6-phosphate ketol-isomerase | beta-D-fructofuranose 6-phosphate(2-) <-> alpha-D-glucose 6-phosphate(2-) | intracellular | 5.3.1.9 | CpC231_0638 | -
MNXR14890_i: ATP:alpha-D-glucose 6-phosphotransferase | H(+) + alpha-D-glucose 6-phosphate(2-) + ADP <-> ATP + alpha-D-glucose | intracellular | 2.7.1.1, 2.7.1.2 | CpC231_1414 or CpC231_2056 or CpC231_1203 | -
MNXR11052_i: sucrose alpha-glucohydrolase | sucrose + H2O <-> beta-D-fructofuranose + alpha-D-glucose | intracellular | 3.2.1.20, 3.2.1.21, 3.2.1.22, 3.2.1.26, 3.2.1.48 | CpC231_0786 | -
MNXR14508_i: maltose glucohydrolase | maltose + H2O <-> 2 alpha-D-glucose | intracellular | 3.2.1.20 | CpC231_1534 | -
MNXR14892_i: alpha-D-Glucose 6-phosphate phosphohydrolase | H2O + alpha-D-glucose 6-phosphate(2-) <-> phosphate + alpha-D-glucose | intracellular | 3.1.3.9 | CpC231_1203 or CpC231_1414 or CpC231_2056 | -
MNXR57585_i: Sucrose 6-phosphate fructohydrolase | H2O + Sucrose 6-phosphate <-> beta-D-fructofuranose + alpha-D-glucose 6-phosphate(2-) | intracellular | 3.2.1.26, 3.2.1.- | CpC231_0786 | -
MNXR59394_i: UDPglucose:D-glucose-6-phosphate 1-alpha-D-glucosyltransferase | H(+) + UDP + alpha,alpha-trehalose 6-phosphate(2-) <-> alpha-D-glucose 6-phosphate(2-) + UDP-D-glucose(2-) | intracellular | 2.4.1.15 | CpC231_1744 | -
MNXR37123_i: UTP:alpha-D-glucose-1-phosphate uridylyltransferase | H(+) + diphosphate(3-) + UDP-D-glucose(2-) <-> H(+) + UTP (3-) + alpha-D-glucose 1-phosphate(2-) | intracellular | 2.7.7.9 | CpC231_0667 | -
MNXR33815_i: ATP:alpha-D-glucose-1-phosphate adenylyltransferase | H(+) + ATP + alpha-D-glucose 1-phosphate(2-) <-> diphosphate(3-) + ADP-D-glucose | intracellular | 2.7.7.27 | CpC231_0789 | -
MNXR59368_i: ADP-glucose:1,4-alpha-D-glucan 4-alpha-D-glucosyltransferase | linear maltodextrin + ADP <-> ADP-D-glucose + linear maltodextrin | intracellular | 2.4.1.21 | CpC231_0788 | -
MNXR59322_i: 1,4-alpha-D-Glucan:1,4-alpha-D-glucan 6-alpha-D-(1,4-alpha-D-glucano)-transferase | linear maltodextrin <-> starch | intracellular | 2.4.1.18 | CpC231_0856 | -
MNXR14946_i: 1,4-alpha-D-Glucan glucanohydrolase | starch <-> starch + H2O | intracellular | 3.2.1.1 | CpC231_0045 | -
MNXR59323_i: 1,4-alpha-D-Glucan:orthophosphate alpha-D-glucosyltransferase | linear maltodextrin + alpha-D-glucose 1-phosphate(2-) <-> starch + phosphate | intracellular | 2.4.1.1 | CpC231_1343 | -
MNXR61295_i: R09995 | alpha,alpha-trehalose <-> starch | intracellular | - | CpC231_1363 | -
MNXR59801_i: 1,4-alpha-D-Glucan:1,4-alpha-D-glucan 4-alpha-D-glycosyltransferase | maltose <-> D-glucopyranose + linear maltodextrin | intracellular | 2.4.1.25 | CpC231_1534 | -
MNXR61294_i: alpha-maltose 1-phosphate:(1->4)-alpha-D-glucan 4-alpha-D-maltosyltransferase | linear maltodextrin + phosphate <-> alpha-maltose 1-phosphate + linear maltodextrin | intracellular | 2.4.99.16 | CpC231_0857 | -
MNXR5121_i: Trehalose-6-phosphate phosphohydrolase | H2O + alpha,alpha-trehalose 6-phosphate(2-) <-> alpha,alpha-trehalose + phosphate | intracellular | 3.1.3.12 | CpC231_1746 | -
MNXR3648_i: Maltose alpha-D-glucosylmutase | alpha,alpha-trehalose <-> maltose | intracellular | 5.4.99.16, 5.4.99.6 | CpC231_0045 | -

Genes: CpC231_0638, CpC231_1414, CpC231_2056, CpC231_1203, CpC231_0667, CpC231_0786, CpC231_1744, CpC231_0789, CpC231_0856, CpC231_1746, CpC231_0045, CpC231_1343, CpC231_1534, CpC231_0788, CpC231_0857, CpC231_1363